A KEGG organism pathway
Organism: Rickettsia canadensis CA410 (Prokaryotes > Bacteria > Alphaproteobacteria > Rickettsia)
Genes are placed on KEGG's reference pathway by orthology. The organism may not use every step.

Reaction sequence 1 (genes listed for only part of it):
Step 1: D-Ribulose 5-phosphate => D-Arabinose 5-phosphate. D-Arabinose 5-phosphate <=> D-Ribulose 5-phosphate (R01530, EC 5.3.1.13). Catalysed by arabinose-5-phosphate isomerase: RCA_02665.
Step 2: D-Arabinose 5-phosphate => 3-Deoxy-D-manno-octulosonate 8-phosphate. 3-Deoxy-D-manno-octulosonate 8-phosphate + Orthophosphate <=> Phosphoenolpyruvate + D-Arabinose 5-phosphate + H2O (R03254, EC 2.5.1.55). Catalysed by 2-dehydro-3-deoxyphosphooctonate aldolase (KDO 8-P synthase): RCA_00285.
Step 3: 3-Deoxy-D-manno-octulosonate 8-phosphate => 3-Deoxy-D-manno-octulosonate. Reaction R03350. No gene is listed for this step.
Step 4: 3-Deoxy-D-manno-octulosonate => CMP-3-deoxy-D-manno-octulosonate. CTP + 3-Deoxy-D-manno-octulosonate <=> Diphosphate + CMP-3-deoxy-D-manno-octulosonate (R03351, EC 2.7.7.38). Catalysed by 3-deoxy-manno-octulosonate cytidylyltransferase (CMP-KDO synthetase): RCA_03195.

Further reactions:
N-Acetyl-alpha-D-glucosamine 1-phosphate => UDP-N-acetyl-alpha-D-glucosamine. UTP + N-Acetyl-alpha-D-glucosamine 1-phosphate <=> Diphosphate + UDP-N-acetyl-alpha-D-glucosamine (R00416, EC 2.7.7.23). Catalysed by UDP-N-acetylglucosamine pyrophosphorylase: RCA_02370.
UDP-N-acetyl-alpha-D-glucosamine => UDP-N-acetyl-3-(1-carboxyvinyl)-D-glucosamine. Phosphoenolpyruvate + UDP-N-acetyl-alpha-D-glucosamine <=> UDP-N-acetyl-3-(1-carboxyvinyl)-D-glucosamine + Orthophosphate (R00660, EC 2.5.1.7). Catalysed by UDP-N-acetylglucosamine 1-carboxyvinyltransferase: RCA_01855.
UDP-N-acetyl-3-(1-carboxyvinyl)-D-glucosamine => UDP-N-acetylmuramate. UDP-N-acetylmuramate + NAD+ <=> UDP-N-acetyl-3-(1-carboxyvinyl)-D-glucosamine + NADH + H+ (R03191, EC 1.3.1.98). Catalysed by UDP-N-acetylmuramate dehydrogenase: murB (RCA_01350).
UDP-N-acetyl-3-(1-carboxyvinyl)-D-glucosamine => UDP-N-acetylmuramate. UDP-N-acetylmuramate + NADP+ <=> UDP-N-acetyl-3-(1-carboxyvinyl)-D-glucosamine + NADPH + H+ (R03192, EC 1.3.1.98). Catalysed by UDP-N-acetylmuramate dehydrogenase: murB.
D-Mannose 6-phosphate <=> D-Mannose 1-phosphate (R01818, EC 5.4.2.8). Catalysed by phosphomannomutase: RCA_02685.
dTDP-4-dehydro-beta-L-rhamnose => dTDP-L-rhamnose. dTDP-L-rhamnose + NADP+ <=> dTDP-4-dehydro-beta-L-rhamnose + NADPH + H+ (R02777, EC 1.1.1.133). Catalysed by dTDP-4-dehydrorhamnose reductase: RCA_03475.
UDP-2-acetamido-2,6-dideoxy-beta-L-talose <=> UDP-N-acetyl-beta-L-fucosamine (R10676, EC 5.1.3.28). Catalysed by UDP-N-acetyl-L-fucosamine synthase: RCA_03465.
UDP-glucose => UDP-glucuronate. UDP-glucose + H2O + 2 NAD+ <=> UDP-glucuronate + 2 NADH + 2 H+ (R00286, EC 1.1.1.22). Catalysed by UDPglucose 6-dehydrogenase: RCA_04615.
UDP-glucose <=> UDP-alpha-D-galactose (R00291, EC 5.1.3.2). Catalysed by UDP-glucose 4-epimerase: RCA_03470.

The pathway described above: Biosynthesis of nucleotide sugars - Rickettsia canadensis CA410
KEGG pathway rcc01250
Class: Pathway map
